A KEGG organism pathway
Organism: Campylobacter rectus (Prokaryotes > Bacteria > Campylobacterota > Campylobacter) (part 2 of 2)
Projected from a reference pathway through KEGG orthologs, so not all of it need apply to this organism.

Further reactions:
Anthraniloyl-CoA <=> 2-Methylquinolin-4-ol. Anthraniloyl-CoA + 2 Malonyl-CoA <=> 2-Methylquinolin-4-ol + 3 CO2 + 3 CoA (R12049, EC 2.3.1.-). Catalysed by acyl carrier protein: CRECT_1035, CRECT_1036, acpP (CRECT_1796).
Indoleglycerol phosphate <=> Indole. Indoleglycerol phosphate <=> Indole + D-Glyceraldehyde 3-phosphate (R02340, EC 4.2.1.20). Catalysed by tryptophan synthase alpha chain: trpA; tryptophan synthase beta chain: trpB.
L-Methionine <=> S-Adenosyl-L-methionine. Orthophosphate + Diphosphate + S-Adenosyl-L-methionine <=> ATP + L-Methionine + H2O (R00177, EC 2.5.1.6). Catalysed by S-adenosylmethionine synthetase: metK (CRECT_0755).
Chorismate <=> Prephenate (R01715, EC 5.4.99.5). Catalysed by chorismate mutase / prephenate dehydratase: pheA (CRECT_2084).
Prephenate <=> Phenylpyruvate. Prephenate <=> Phenylpyruvate + H2O + CO2 (R01373, EC 4.2.1.51). Catalysed by chorismate mutase / prephenate dehydratase: pheA.
Phenylpyruvate <=> L-Phenylalanine. L-Phenylalanine + 2-Oxoglutarate <=> Phenylpyruvate + L-Glutamate (R00694, EC 2.6.1.1, 2.6.1.9). Catalysed by aspartate aminotransferase: aspB (CRECT_1133); histidinol-phosphate aminotransferase: hisC.
L-Arogenate <=> L-Phenylalanine. L-Arogenate <=> L-Phenylalanine + H2O + CO2 (R00691, EC 4.2.1.51). Catalysed by chorismate mutase / prephenate dehydratase: pheA.
trans,trans-Farnesyl diphosphate <=> di-trans,poly-cis-Undecaprenyl diphosphate. trans,trans-Farnesyl diphosphate + 8 Isopentenyl diphosphate <=> di-trans,poly-cis-Undecaprenyl diphosphate + 8 Diphosphate (R06447, EC 2.5.1.31). Catalysed by undecaprenyl diphosphate synthase: ispU (CRECT_0835).
trans,trans-Farnesyl diphosphate <=> all-trans-Octaprenyl diphosphate. trans,trans-Farnesyl diphosphate + 5 Isopentenyl diphosphate <=> all-trans-Octaprenyl diphosphate + 5 Diphosphate (R09248, EC 2.5.1.90). Catalysed by octaprenyl-diphosphate synthase: ispB (CRECT_1011).
Acyl-carrier protein + Malonyl-CoA <=> Malonyl-[acyl-carrier protein]. Malonyl-CoA + Acyl-carrier protein <=> CoA + Malonyl-[acyl-carrier protein] (R01626, EC 2.3.1.39). Catalysed by [acyl-carrier-protein] S-malonyltransferase: fabD (CRECT_1982).
Acetyl-CoA <=> Malonyl-CoA. ATP + Acetyl-CoA + HCO3- <=> ADP + Orthophosphate + Malonyl-CoA (R00742, EC 6.4.1.2). Catalysed by acetyl-CoA carboxylase, biotin carboxylase subunit: accC (CRECT_0245); acetyl-CoA carboxylase carboxyl transferase subunit alpha: accA (CRECT_1794); acetyl-CoA carboxylase carboxyl transferase subunit beta: accD (CRECT_1973); acetyl-CoA carboxylase biotin carboxyl carrier protein: accB (CRECT_0244).
Acetaldehyde <=> Acetate. Acetaldehyde + NAD+ + H2O <=> Acetate + NADH + H+ (R00710, EC 1.2.1.3). Catalysed by aldehyde dehydrogenase (NAD+): aldB (CRECT_2215).
Malonyl-CoA <=> Dodecanoyl-[acyl-carrier protein]. Malonyl-CoA + Acetyl-CoA <=> Dodecanoyl-[acyl-carrier protein] (R11671). Catalysed by 3-oxoacyl-[acyl-carrier protein] reductase: CRECT_1029, fabG (CRECT_1797); enoyl-[acyl-carrier protein] reductase I: fabI (CRECT_1755); [acyl-carrier-protein] S-malonyltransferase: fabD.
L-Aspartate <=> Oxaloacetate. L-Aspartate + 2-Oxoglutarate <=> Oxaloacetate + L-Glutamate (R00355, EC 2.6.1.1). Catalysed by aspartate aminotransferase: aspB.
Oxaloacetate <=> Phosphoenolpyruvate. ATP + Oxaloacetate <=> ADP + Phosphoenolpyruvate + CO2 (R00341, EC 4.1.1.49). Catalysed by phosphoenolpyruvate carboxykinase (ATP): pckA (CRECT_0497).
Pyruvate <=> Phosphoenolpyruvate. ATP + Pyruvate <=> ADP + Phosphoenolpyruvate (R00200, EC 2.7.1.40). Catalysed by pyruvate kinase: pykF (CRECT_0456).
Pyruvate <=> Acetyl-CoA. 2 Reduced ferredoxin + Acetyl-CoA + CO2 + 2 H+ <=> 2 Oxidized ferredoxin + Pyruvate + CoA (R01196, EC 1.2.7.1, 1.2.7.11). Catalysed by 2-oxoglutarate/2-oxoacid ferredoxin oxidoreductase subunit alpha: oorA (CRECT_1214); 2-oxoglutarate/2-oxoacid ferredoxin oxidoreductase subunit beta: oorB (CRECT_1213); pyruvate-ferredoxin/flavodoxin oxidoreductase: por (CRECT_0388).
L-Tyrosine <=> 3-(4-Hydroxyphenyl)pyruvate. L-Tyrosine + 2-Oxoglutarate <=> 3-(4-Hydroxyphenyl)pyruvate + L-Glutamate (R00734, EC 2.6.1.1, 2.6.1.9). Catalysed by aspartate aminotransferase: aspB; histidinol-phosphate aminotransferase: hisC.
Dimethylallyl diphosphate <=> tRNA containing 6-isopentenyladenosine. Dimethylallyl diphosphate + tRNA adenine <=> Diphosphate + tRNA containing 6-isopentenyladenosine (R01122, EC 2.5.1.75). Catalysed by tRNA dimethylallyltransferase: miaA (CRECT_2119).
Dimethylallyl diphosphate <=> 1-Hydroxy-2-methyl-2-butenyl 4-diphosphate. Dimethylallyl diphosphate + 2 Oxidized ferredoxin + H2O <=> 1-Hydroxy-2-methyl-2-butenyl 4-diphosphate + 2 Reduced ferredoxin + 2 H+ (R08210, EC 1.17.7.4). Catalysed by 4-hydroxy-3-methylbut-2-en-1-yl diphosphate reductase: ispH.
Chorismate <=> 3-[(1-Carboxyvinyl)oxy]benzoate. Chorismate <=> 3-[(1-Carboxyvinyl)oxy]benzoate + H2O (R10666, EC 4.2.1.151). Catalysed by chorismate dehydratase: mqnA2 (CRECT_0277).
3-[(1-Carboxyvinyl)oxy]benzoate <=> 6-Amino-6-deoxyfutalosine. S-Adenosyl-L-methionine + 3-[(1-Carboxyvinyl)oxy]benzoate + H2O <=> 6-Amino-6-deoxyfutalosine + L-Methionine + HCO3- (R10667, EC 2.5.1.120). Catalysed by aminodeoxyfutalosine synthase: CRECT_0724.
6-Amino-6-deoxyfutalosine <=> Dehypoxanthine futalosine. 6-Amino-6-deoxyfutalosine + H2O <=> Dehypoxanthine futalosine + Adenine (R10668, EC 3.2.2.30). Catalysed by adenosylhomocysteine/aminodeoxyfutalosine nucleosidase: pfs (CRECT_1981).
Dehypoxanthine futalosine <=> Cyclic dehypoxanthine futalosine. Dehypoxanthine futalosine + S-Adenosyl-L-methionine <=> Cyclic dehypoxanthine futalosine + 5'-Deoxyadenosine + L-Methionine (R08588, EC 1.21.98.1). Catalysed by cyclic dehypoxanthinyl futalosine synthase: mqnC (CRECT_1528).
Cyclic dehypoxanthine futalosine <=> 1,4-Dihydroxy-6-naphthoate. Cyclic dehypoxanthine futalosine <=> 1,4-Dihydroxy-6-naphthoate + Glycerone (R08589, EC 4.1.99.29). Catalysed by 5,8-dihydroxy-2-naphthoate synthase: mqnD (CRECT_0184).
2-Oxoglutarate <=> Succinyl-CoA. 2 Reduced ferredoxin + Succinyl-CoA + CO2 + 2 H+ <=> 2 Oxidized ferredoxin + 2-Oxoglutarate + CoA (R01197, EC 1.2.7.11, 1.2.7.3). Catalysed by 2-oxoglutarate/2-oxoacid ferredoxin oxidoreductase subunit alpha: oorA; 2-oxoglutarate/2-oxoacid ferredoxin oxidoreductase subunit beta: oorB; 2-oxoglutarate ferredoxin oxidoreductase subunit delta: oorD (CRECT_1215); 2-oxoglutarate ferredoxin oxidoreductase subunit gamma: oorC (CRECT_1212).
L-Glutamate <=> L-Glutamyl 5-phosphate. ATP + L-Glutamate <=> ADP + L-Glutamyl 5-phosphate (R00239, EC 2.7.2.11). Catalysed by glutamate 5-kinase: proB (CRECT_2300).
Uroporphyrinogen I <=> Coproporphyrinogen I. Uroporphyrinogen I <=> Coproporphyrinogen I + 4 CO2 (R04972, EC 4.1.1.37). Catalysed by uroporphyrinogen decarboxylase: hemE.
3-Phospho-D-glycerate <=> 3-Phospho-D-glyceroyl phosphate. ATP + 3-Phospho-D-glycerate <=> ADP + 3-Phospho-D-glyceroyl phosphate (R01512, EC 2.7.2.3). Catalysed by phosphoglycerate kinase: pgk (CRECT_1757).
3-Phospho-D-glycerate <=> 3-Phosphonooxypyruvate. 3-Phospho-D-glycerate + NAD+ <=> 3-Phosphonooxypyruvate + NADH + H+ (R01513, EC 1.1.1.95). Catalysed by D-3-phosphoglycerate dehydrogenase / 2-oxoglutarate reductase: serA (CRECT_0553).
L-Serine <=> Pyruvate. L-Serine <=> Pyruvate + Ammonia (R00220, EC 4.3.1.19). Catalysed by threonine dehydratase: ilvA (CRECT_1271).
L-Serine <=> O-Phospho-L-serine. O-Phospho-L-serine + H2O <=> L-Serine + Orthophosphate (R00582, EC 3.1.3.3). Catalysed by phosphoserine phosphatase: serB (CRECT_2092).
O-Phospho-L-serine <=> 3-Phosphonooxypyruvate. O-Phospho-L-serine + 2-Oxoglutarate <=> 3-Phosphonooxypyruvate + L-Glutamate (R04173, EC 2.6.1.52). Catalysed by phosphoserine aminotransferase: serC (CRECT_2067).
L-Cystathionine <=> L-Homocysteine. L-Cystathionine + H2O <=> L-Homocysteine + Ammonia + Pyruvate (R01286, EC 4.4.1.13). Catalysed by cysteine-S-conjugate beta-lyase: CRECT_2363.
2-(2'-Methylthio)ethylmalic acid <=> 3-(2'-Methylthio)ethylmalic acid (R08620, EC 4.2.1.170). Catalysed by 3-isopropylmalate/(R)-2-methylmalate dehydratase large subunit: leuC.
2-Oxo-5-methylthiopentanoic acid <=> Homomethionine. 2-Oxo-5-methylthiopentanoic acid + L-Amino acid <=> Homomethionine + 2-Oxo acid (R08622, EC 2.6.1.-). Catalysed by branched-chain amino acid aminotransferase: ilvE.
D-Glycerate <=> 2-Phospho-D-glycerate. D-Glycerate + ATP <=> 2-Phospho-D-glycerate + ADP (R08572, EC 2.7.1.165). Catalysed by glycerate 2-kinase: garK (CRECT_0193).
2-Phospho-D-glycerate <=> Phosphoenolpyruvate. 2-Phospho-D-glycerate <=> Phosphoenolpyruvate + H2O (R00658, EC 4.2.1.11). Catalysed by enolase 1/2/3: eno (CRECT_0187).
2-Phospho-D-glycerate <=> 3-Phospho-D-glycerate (R01518, EC 5.4.2.12). Catalysed by 2,3-bisphosphoglycerate-independent phosphoglycerate mutase: pgm (CRECT_1949).
Ammonia <=> L-Glutamine. L-Glutamine + H2O <=> L-Glutamate + Ammonia (R00256, EC 3.5.1.2, 6.3.5.5). Catalysed by carbamoyl-phosphate synthase large subunit: carB; carbamoyl-phosphate synthase small subunit: carA; phosphoribosylformylglycinamidine synthase subunit PurQ / glutaminase: purQ (CRECT_1171).
L-Proline <=> (S)-1-Pyrroline-5-carboxylate. L-Proline + NAD+ <=> (S)-1-Pyrroline-5-carboxylate + NADH + H+ (R01248, EC 1.5.1.2). Catalysed by pyrroline-5-carboxylate reductase: proC (CRECT_2305).
L-Proline <=> (S)-1-Pyrroline-5-carboxylate. L-Proline + NADP+ <=> (S)-1-Pyrroline-5-carboxylate + NADPH + H+ (R01251, EC 1.5.1.2). Catalysed by pyrroline-5-carboxylate reductase: proC.
Links D-Glyceraldehyde and D-Glycerate. D-Glyceraldehyde + NAD+ + H2O <=> D-Glycerate + NADH + H+ (R01752, EC 1.2.1.3). Catalysed by aldehyde dehydrogenase (NAD+): aldB.
CDP-diacylglycerol <=> Phosphatidylserine. CDP-diacylglycerol + L-Serine <=> CMP + Phosphatidylserine (R01800, EC 2.7.8.8). Catalysed by CDP-diacylglycerol---serine O-phosphatidyltransferase: pssA (CRECT_1663).
Phosphatidylserine <=> Phosphatidylethanolamine. Phosphatidylserine <=> Phosphatidylethanolamine + CO2 (R02055, EC 4.1.1.65). Catalysed by phosphatidylserine decarboxylase: psd (CRECT_1561), CRECT_1664.
Phosphatidate <=> CDP-diacylglycerol. CTP + Phosphatidate <=> Diphosphate + CDP-diacylglycerol (R01799, EC 2.7.7.41). Catalysed by phosphatidate cytidylyltransferase: CRECT_0173, cdsA (CRECT_0211).
Phosphatidate <=> 1-Acyl-sn-glycerol 3-phosphate. Phosphatidate + CoA <=> 1-Acyl-sn-glycerol 3-phosphate + Acyl-CoA (R02241, EC 2.3.1.51). Catalysed by 1-acyl-sn-glycerol-3-phosphate acyltransferase: plsC (CRECT_1173).
1,2-Diacyl-sn-glycerol <=> Phosphatidate. ATP + 1,2-Diacyl-sn-glycerol <=> ADP + Phosphatidate (R02240, EC 2.7.1.107). Catalysed by diacylglycerol kinase (ATP): dgkA (CRECT_0429).
Phosphatidylcholine <=> (9Z,12Z,15Z)-Octadecatrienoic acid. Phosphatidylcholine + H2O <=> 1-Acyl-sn-glycero-3-phosphocholine + (9Z,12Z,15Z)-Octadecatrienoic acid (R07859, EC 3.1.1.4). Catalysed by phospholipase A1/A2: pldA (CRECT_0203).
Phosphatidylcholine <=> (9Z,12Z,15Z)-Octadecatrienoic acid. Phosphatidylcholine + H2O <=> 2-Acyl-sn-glycero-3-phosphocholine + (9Z,12Z,15Z)-Octadecatrienoic acid (R07860, EC 3.1.1.32). Catalysed by phospholipase A1/A2: pldA.
ADP <=> ATP. ATP + NDP <=> ADP + Nucleoside triphosphate (R00331, EC 2.7.4.6). Catalysed by nucleoside-diphosphate kinase: ndk (CRECT_2060).
L-Glutamate 5-semialdehyde <=> L-Glutamyl 5-phosphate. L-Glutamate 5-semialdehyde + Orthophosphate + NADP+ <=> L-Glutamyl 5-phosphate + NADPH + H+ (R03313, EC 1.2.1.41). Catalysed by glutamate-5-semialdehyde dehydrogenase: proA (CRECT_2302).
sn-Glycerol 3-phosphate <=> Glycerone phosphate. sn-Glycerol 3-phosphate + NAD+ <=> Glycerone phosphate + NADH + H+ (R00842, EC 1.1.1.94). Catalysed by glycerol-3-phosphate dehydrogenase (NAD(P)+): gpsA (CRECT_1367).
sn-Glycerol 3-phosphate <=> Glycerone phosphate. sn-Glycerol 3-phosphate + NADP+ <=> Glycerone phosphate + NADPH + H+ (R00844, EC 1.1.1.94). Catalysed by glycerol-3-phosphate dehydrogenase (NAD(P)+): gpsA.
sn-Glycerol 3-phosphate <=> 1-Acyl-sn-glycerol 3-phosphate. Acyl phosphate + sn-Glycerol 3-phosphate <=> 1-Acyl-sn-glycerol 3-phosphate + Orthophosphate (R12241, EC 2.3.1.275). Catalysed by acyl phosphate:glycerol-3-phosphate acyltransferase: plsY (CRECT_2055).
D-Ribulose 5-phosphate <=> D-Xylulose 5-phosphate (R01529, EC 5.1.3.1). Catalysed by ribulose-phosphate 3-epimerase: rpe (CRECT_0776).
2-Polyprenyl-6-methoxy-1,4-benzoquinone <=> 2-Polyprenyl-3-methyl-6-methoxy-1,4-benzoquinone. 2-Polyprenyl-6-methoxy-1,4-benzoquinone + S-Adenosyl-L-methionine <=> 2-Polyprenyl-3-methyl-6-methoxy-1,4-benzoquinone + S-Adenosyl-L-homocysteine (R08774). Catalysed by demethylmenaquinone methyltransferase / 2-methoxy-6-polyprenyl-1,4-benzoquinol methylase: ubiE.
D-Fructose 1,6-bisphosphate <=> Glycerone phosphate + D-Glyceraldehyde 3-phosphate (R01068, EC 4.1.2.13). Catalysed by fructose-bisphosphate aldolase, class II: fbaA (CRECT_0938).
D-Glyceraldehyde 3-phosphate <=> Glycerone phosphate (R01015, EC 5.3.1.1). Catalysed by triosephosphate isomerase (TIM): tpiA (CRECT_1756).
D-Glyceraldehyde 3-phosphate <=> 3-Phospho-D-glyceroyl phosphate. D-Glyceraldehyde 3-phosphate + Orthophosphate + NAD+ <=> 3-Phospho-D-glyceroyl phosphate + NADH + H+ (R01061, EC 1.2.1.12). Catalysed by glyceraldehyde 3-phosphate dehydrogenase (phosphorylating): gapA (CRECT_1758).
D-Glyceraldehyde 3-phosphate + D-Fructose 6-phosphate <=> D-Erythrose 4-phosphate + D-Xylulose 5-phosphate. D-Fructose 6-phosphate + D-Glyceraldehyde 3-phosphate <=> D-Erythrose 4-phosphate + D-Xylulose 5-phosphate (R01067, EC 2.2.1.1). Catalysed by transketolase: tkt (CRECT_0120).
D-Glyceraldehyde 3-phosphate + Sedoheptulose 7-phosphate <=> D-Xylulose 5-phosphate + D-Ribose 5-phosphate. Sedoheptulose 7-phosphate + D-Glyceraldehyde 3-phosphate <=> D-Ribose 5-phosphate + D-Xylulose 5-phosphate (R01641, EC 2.2.1.1). Catalysed by transketolase: tkt.
D-Ribose 5-phosphate <=> 5-Phospho-alpha-D-ribose 1-diphosphate. ATP + D-Ribose 5-phosphate <=> AMP + 5-Phospho-alpha-D-ribose 1-diphosphate (R01049, EC 2.7.6.1). Catalysed by ribose-phosphate pyrophosphokinase: prs (CRECT_1934).
D-Ribose 5-phosphate <=> D-Ribulose 5-phosphate (R01056, EC 5.3.1.6). Catalysed by ribose 5-phosphate isomerase B: rpiB (CRECT_1550).
D-Glyceraldehyde 3-phosphate + Sedoheptulose 7-phosphate <=> D-Erythrose 4-phosphate + D-Fructose 6-phosphate. Sedoheptulose 7-phosphate + D-Glyceraldehyde 3-phosphate <=> D-Erythrose 4-phosphate + D-Fructose 6-phosphate (R08575, EC 2.2.1.2). Catalysed by transaldolase: tal (CRECT_2091).
D-Fructose 6-phosphate <=> D-Fructose 1,6-bisphosphate. D-Fructose 1,6-bisphosphate + H2O <=> D-Fructose 6-phosphate + Orthophosphate (R00762, EC 3.1.3.11). Catalysed by fructose-1,6-bisphosphatase I: fbp (CRECT_1570).
Indole <=> L-Tryptophan. L-Serine + Indole <=> L-Tryptophan + H2O (R00674, EC 4.2.1.20). Catalysed by tryptophan synthase alpha chain: trpA; tryptophan synthase beta chain: trpB.
meso-2,6-Diaminoheptanedioate <=> L-2-Amino-6-oxoheptanedioate. meso-2,6-Diaminoheptanedioate + NADP+ + H2O <=> L-2-Amino-6-oxoheptanedioate + Ammonia + NADPH + H+ (R02755, EC 1.4.1.16). Catalysed by diaminopimelate dehydrogenase: ddh (CRECT_1233).
L-Arginine <=> Agmatine. L-Arginine <=> Agmatine + CO2 (R00566, EC 4.1.1.19). Catalysed by arginine decarboxylase: speA (CRECT_1132).
Agmatine <=> N-Carbamoylputrescine. Agmatine + H2O <=> N-Carbamoylputrescine + Ammonia (R01416, EC 3.5.3.12). Catalysed by agmatine deiminase: aguA (CRECT_1473).
Agmatine <=> N1-[(S)-3-amino-3-carboxypropyl]agmatine. N1-[(S)-3-amino-3-carboxypropyl]agmatine + NADP+ + H2O <=> Agmatine + L-Aspartate 4-semialdehyde + NADPH + H+ (R13291, EC 1.5.1.55). Catalysed by carboxyaminopropylagmatine dehydrogenase: CRECT_0309.
N1-[(S)-3-amino-3-carboxypropyl]agmatine <=> N1-(3-Aminopropyl)agmatine. N1-[(S)-3-amino-3-carboxypropyl]agmatine <=> N1-(3-Aminopropyl)agmatine + CO2 (R13284, EC 4.1.1.127). Catalysed by carboxyaminopropylagmatine decarboxylase: nspC (CRECT_0333).
Prephenate <=> 3-(4-Hydroxyphenyl)pyruvate. Prephenate + NAD+ <=> 3-(4-Hydroxyphenyl)pyruvate + CO2 + NADH + H+ (R01728, EC 1.3.1.12). Catalysed by prephenate dehydrogenase: tyrA (CRECT_1965).
Isocitrate <=> Oxalosuccinate. Isocitrate + NADP+ <=> Oxalosuccinate + NADPH + H+ (R01899, EC 1.1.1.42). Catalysed by isocitrate dehydrogenase: icd (CRECT_1218).
Oxalosuccinate <=> 2-Oxoglutarate. Oxalosuccinate <=> 2-Oxoglutarate + CO2 (R00268, EC 1.1.1.42). Catalysed by isocitrate dehydrogenase: icd.
(S)-Malate <=> Fumarate. (S)-Malate <=> Fumarate + H2O (R01082, EC 4.2.1.2). Catalysed by fumarate hydratase, class II: fumC (CRECT_1229).
D-Glucose 1-phosphate <=> alpha-D-Glucose 6-phosphate (R00959, EC 5.4.2.2). Catalysed by phosphomannomutase / phosphoglucomutase: CRECT_0851.
alpha-D-Glucose 6-phosphate <=> beta-D-Glucose 6-phosphate (R02739, EC 5.3.1.9). Catalysed by glucose-6-phosphate isomerase: pgi (CRECT_0646).
alpha-D-Glucose 6-phosphate <=> beta-D-Fructose 6-phosphate (R02740, EC 5.3.1.9). Catalysed by glucose-6-phosphate isomerase: pgi.
alpha-D-Glucose 6-phosphate <=> D-Fructose 6-phosphate (R13199, EC 5.3.1.9). Catalysed by glucose-6-phosphate isomerase: pgi.
D-Glucose 1-phosphate <=> D-Glucose 6-phosphate (R08639, EC 5.4.2.2). Catalysed by phosphomannomutase / phosphoglucomutase: CRECT_0851.
D-Glucose 6-phosphate <=> D-Fructose 6-phosphate (R00771, EC 5.3.1.9). Catalysed by glucose-6-phosphate isomerase: pgi.
L-Homoserine <=> O-Succinyl-L-homoserine. Succinyl-CoA + L-Homoserine <=> CoA + O-Succinyl-L-homoserine (R01777, EC 2.3.1.46). Catalysed by homoserine O-acetyltransferase/O-succinyltransferase: metX (CRECT_1052).
Succinate <=> Fumarate. Quinone + Succinate <=> Hydroquinone + Fumarate (R02164, EC 1.3.5.1). Catalysed by succinate dehydrogenase flavoprotein subunit: frdA (CRECT_0617); succinate dehydrogenase iron-sulfur subunit: frdB (CRECT_0618); succinate dehydrogenase subunit C: frdC (CRECT_0616).
L-Threonine <=> 2-Oxobutanoate. L-Threonine <=> 2-Oxobutanoate + Ammonia (R00996, EC 4.3.1.19). Catalysed by threonine dehydratase: ilvA.
Fe-coproporphyrin III <=> Coproporphyrin III. Fe-coproporphyrin III + 2 H+ <=> Coproporphyrin III + Fe2+ (R11329, EC 4.99.1.9). Catalysed by protoporphyrin/coproporphyrin ferrochelatase: hemH.
Aminofructose 6-phosphate <=> Iminoerythrose 4-phosphate. Aminofructose 6-phosphate + D-Ribose 5-phosphate <=> Iminoerythrose 4-phosphate + Sedoheptulose 7-phosphate (R06590, EC 2.2.1.1). Catalysed by transketolase: tkt.
AMP <=> ADP. ATP + AMP <=> 2 ADP (R00127, EC 2.7.4.3). Catalysed by adenylate kinase: adk (CRECT_1592).
IMP <=> 1-(5'-Phosphoribosyl)-5-formamido-4-imidazolecarboxamide. IMP + H2O <=> 1-(5'-Phosphoribosyl)-5-formamido-4-imidazolecarboxamide (R01127, EC 3.5.4.10). Catalysed by phosphoribosylaminoimidazolecarboxamide formyltransferase / IMP cyclohydrolase: purH (CRECT_0971).
IMP <=> Xanthosine 5'-phosphate. IMP + NAD+ + H2O <=> Xanthosine 5'-phosphate + NADH + H+ (R01130, EC 1.1.1.205). Catalysed by IMP dehydrogenase: guaB (CRECT_1053).
Xanthosine 5'-phosphate <=> Xanthine. Xanthosine 5'-phosphate + Diphosphate <=> Xanthine + 5-Phospho-alpha-D-ribose 1-diphosphate (R02142, EC 2.4.2.22). Catalysed by xanthine phosphoribosyltransferase: CRECT_0726.
Xanthosine 5'-phosphate <=> Xanthosine. Xanthosine 5'-phosphate + H2O <=> Xanthosine + Orthophosphate (R02719, EC 3.1.3.5). Catalysed by 5'/3'-nucleotidase: surE (CRECT_2103).
L-Asparagine <=> L-Aspartate. L-Asparagine + H2O <=> L-Aspartate + Ammonia (R00485, EC 3.5.1.1). Catalysed by L-asparaginase: ansB (CRECT_1083), CRECT_2021.
Sulfate <=> Adenylyl sulfate. ATP + Sulfate <=> Diphosphate + Adenylyl sulfate (R00529, EC 2.7.7.4). Catalysed by sulfate adenylyltransferase: sat (CRECT_0648).
5-Phosphoribosylamine <=> 5-Phospho-alpha-D-ribose 1-diphosphate. 5-Phosphoribosylamine + Diphosphate + L-Glutamate <=> L-Glutamine + 5-Phospho-alpha-D-ribose 1-diphosphate + H2O (R01072, EC 2.4.2.14). Catalysed by amidophosphoribosyltransferase: purF (CRECT_2145).
L-Leucine <=> 4-Methyl-2-oxopentanoate. L-Leucine + 2-Oxoglutarate <=> 4-Methyl-2-oxopentanoate + L-Glutamate (R01090, EC 2.6.1.42). Catalysed by branched-chain amino acid aminotransferase: ilvE.
Apo-[acyl-carrier protein] <=> Acyl-carrier protein. CoA + Apo-[acyl-carrier protein] <=> Adenosine 3',5'-bisphosphate + Acyl-carrier protein (R01625, EC 2.7.8.7). Catalysed by holo-[acyl-carrier protein] synthase: acpS (CRECT_0848).
5-Phosphoribosylamine <=> 5'-Phosphoribosylglycinamide. ATP + 5-Phosphoribosylamine + Glycine <=> ADP + Orthophosphate + 5'-Phosphoribosylglycinamide (R04144, EC 6.3.4.13). Catalysed by phosphoribosylamine---glycine ligase: purD (CRECT_0473).
5'-Phosphoribosylglycinamide <=> 5'-Phosphoribosyl-N-formylglycinamide. 10-Formyltetrahydrofolate + 5'-Phosphoribosylglycinamide <=> Tetrahydrofolate + 5'-Phosphoribosyl-N-formylglycinamide (R04325, EC 2.1.2.2). Catalysed by phosphoribosylglycinamide formyltransferase 1: purN (CRECT_2270).
5'-Phosphoribosyl-N-formylglycinamide <=> 2-(Formamido)-N1-(5'-phosphoribosyl)acetamidine. ATP + 5'-Phosphoribosyl-N-formylglycinamide + L-Glutamine + H2O <=> ADP + Orthophosphate + 2-(Formamido)-N1-(5'-phosphoribosyl)acetamidine + L-Glutamate (R04463, EC 6.3.5.3). Catalysed by phosphoribosylformylglycinamidine synthase subunit PurS: purS (CRECT_1170); phosphoribosylformylglycinamidine synthase subunit PurQ / glutaminase: purQ; phosphoribosylformylglycinamidine synthase subunit PurL: purL (CRECT_0967).
2-(Formamido)-N1-(5'-phosphoribosyl)acetamidine <=> Aminoimidazole ribotide. ATP + 2-(Formamido)-N1-(5'-phosphoribosyl)acetamidine <=> ADP + Orthophosphate + Aminoimidazole ribotide (R04208, EC 6.3.3.1). Catalysed by phosphoribosylformylglycinamidine cyclo-ligase: purM (CRECT_2347).
5-Carboxyamino-1-(5-phospho-D-ribosyl)imidazole <=> 1-(5-Phospho-D-ribosyl)-5-amino-4-imidazolecarboxylate (R07405, EC 5.4.99.18). Catalysed by 5-(carboxyamino)imidazole ribonucleotide mutase: purE (CRECT_1511).
1-(5-Phospho-D-ribosyl)-5-amino-4-imidazolecarboxylate <=> 1-(5'-Phosphoribosyl)-5-amino-4-(N-succinocarboxamide)-imidazole. ATP + 1-(5-Phospho-D-ribosyl)-5-amino-4-imidazolecarboxylate + L-Aspartate <=> ADP + Orthophosphate + 1-(5'-Phosphoribosyl)-5-amino-4-(N-succinocarboxamide)-imidazole (R04591, EC 6.3.2.6). Catalysed by phosphoribosylaminoimidazole-succinocarboxamide synthase: purC (CRECT_1169).
1-(5'-Phosphoribosyl)-5-amino-4-(N-succinocarboxamide)-imidazole <=> 1-(5'-Phosphoribosyl)-5-amino-4-imidazolecarboxamide. 1-(5'-Phosphoribosyl)-5-amino-4-(N-succinocarboxamide)-imidazole <=> Fumarate + 1-(5'-Phosphoribosyl)-5-amino-4-imidazolecarboxamide (R04559, EC 4.3.2.2). Catalysed by adenylosuccinate lyase: purB (CRECT_0016).
1-(5'-Phosphoribosyl)-5-amino-4-imidazolecarboxamide <=> 1-(5'-Phosphoribosyl)-5-formamido-4-imidazolecarboxamide. 10-Formyltetrahydrofolate + 1-(5'-Phosphoribosyl)-5-amino-4-imidazolecarboxamide <=> Tetrahydrofolate + 1-(5'-Phosphoribosyl)-5-formamido-4-imidazolecarboxamide (R04560, EC 2.1.2.3). Catalysed by phosphoribosylaminoimidazolecarboxamide formyltransferase / IMP cyclohydrolase: purH.
2-Octaprenyl-6-methoxy-1,4-benzoquinone <=> 2-Octaprenyl-3-methyl-6-methoxy-1,4-benzoquinone. 2-Octaprenyl-6-methoxy-1,4-benzoquinone + S-Adenosyl-L-methionine <=> 2-Octaprenyl-3-methyl-6-methoxy-1,4-benzoquinone + S-Adenosyl-L-homocysteine (R04990). Catalysed by demethylmenaquinone methyltransferase / 2-methoxy-6-polyprenyl-1,4-benzoquinol methylase: ubiE.
UDP-glucose <=> D-Glucose 1-phosphate. UTP + D-Glucose 1-phosphate <=> Diphosphate + UDP-glucose (R00289, EC 2.7.7.9). Catalysed by UTP--glucose-1-phosphate uridylyltransferase: galU (CRECT_0647).

Other genes on the map:
plsX (CRECT_2063): acyl phosphate synthase [K03621; EC 2.3.1.274]
aguB (CRECT_1470): N-carbamoylputrescine amidohydrolase [K12251; EC 3.5.1.53]

Name of this pathway: Biosynthesis of secondary metabolites - Campylobacter rectus
KEGG pathway crx01110

Modules complete in this genome:
Valine/isoleucine biosynthesis, pyruvate => valine / 2-oxobutanoate => isoleucine (M00019)
Cysteine biosynthesis, serine => cysteine (M00021)
Shikimate pathway, phosphoenolpyruvate + erythrose-4P => chorismate (M00022)
Tryptophan biosynthesis, chorismate => tryptophan (M00023)
Histidine biosynthesis, PRPP => histidine (M00026)
Threonine biosynthesis, aspartate => homoserine => threonine (M00018)
Heme biosynthesis, plants and bacteria, glutamate => heme (M00121)
Leucine biosynthesis, 2-oxoisovalerate => 2-oxoisocaproate (M00432)

Related pathways:
Glycolysis / Gluconeogenesis; Citrate cycle (TCA cycle); Pentose phosphate pathway; Ascorbate and aldarate metabolism; Ubiquinone and other terpenoid-quinone biosynthesis; Arginine biosynthesis; Purine metabolism; Alanine, aspartate and glutamate metabolism; Glycine, serine and threonine metabolism; Monobactam biosynthesis; Cysteine and methionine metabolism; Valine, leucine and isoleucine degradation; Valine, leucine and isoleucine biosynthesis; Lysine biosynthesis; Carbapenem biosynthesis; Histidine metabolism; Tryptophan metabolism; Phenylalanine, tyrosine and tryptophan biosynthesis; Novobiocin biosynthesis; Cyanoamino acid metabolism; Starch and sucrose metabolism; Glycerophospholipid metabolism; alpha-Linolenic acid metabolism; Glyoxylate and dicarboxylate metabolism; Butanoate metabolism; Riboflavin metabolism; Pantothenate and CoA biosynthesis; Porphyrin metabolism; Terpenoid backbone biosynthesis; Biosynthesis of various plant secondary metabolites
